Cardiolipin Biosynthesis CL(16:0/16:0/18:0/20:3(11Z,14Z,17Z)) (SMP0205933)

Organism: Homo sapiens
Category: Metabolic

Reactions among these elements:
1. Dihydroxyacetone phosphate + NADH => Glycerol 3-phosphate + NAD; enzyme: Glycerol-3-phosphate dehydrogenase [NAD(+)], cytoplasmic (GPD1)
2. LysoPA(16:0/0:0) => PA(16:0/16:0); enzyme: Phosphatidate cytidylyltransferase 2
3. Cytidine triphosphate + PA(16:0/16:0) => Pyrophosphate + CDP-DG(16:0/16:0); enzyme: Phosphatidate cytidylyltransferase 2 (CDS2)
4. CDP-DG(16:0/16:0) => PGP(16:0/16:0); enzyme: CDP-diacylglycerol--glycerol-3-phosphate 3-phosphatidyltransferase, mitochondrial (PGS1)
5. PGP(16:0/16:0) => PG(16:0/16:0); enzyme: Phosphatidylglycerophosphatase and protein-tyrosine phosphatase 1 (PTPMT1)
6. PGP(16:0/16:0) + Water => PG(16:0/16:0) + Phosphate; enzyme: Phosphatidylglycerophosphatase and protein-tyrosine phosphatase 1 (PTPMT1)
7. CDP-DG(16:0/16:0) + Glycerol 3-phosphate => PGP(16:0/16:0) + Cytidine monophosphate; enzyme: CDP-diacylglycerol--glycerol-3-phosphate 3-phosphatidyltransferase, mitochondrial (PGS1)

Proteins:
Glycerol-3-phosphate dehydrogenase [NAD(+)], cytoplasmic (GPD1, P21695); 1-Acyl-sn-glycerol-3-phosphate acyltransferase epsilon (AGPAT5, Q9NUQ2); Phosphatidate cytidylyltransferase 2 (CDS2, O95674); CDP-diacylglycerol--glycerol-3-phosphate 3-phosphatidyltransferase, mitochondrial (PGS1, Q32NB8); Phosphatidylglycerophosphatase and protein-tyrosine phosphatase 1 (PTPMT1, Q8WUK0); Cardiolipin synthase (CRLS1, Q9UJA2); Glycerol-3-phosphate acyltransferase

Genes in the diagram:
GPAM

Metabolites:
CDP-DG(16:0/16:0); Coenzyme A; Cytidine monophosphate; Cytidine triphosphate; Dihydroxyacetone phosphate; Glycerol 3-phosphate; Hydrogen Ion; LysoPA(16:0/0:0); NAD; NADH; PA(16:0/16:0); PG(16:0/16:0); PGP(16:0/16:0); Phosphate; Pyrophosphate; Water

Summary:
Cardiolipin (CL) is an important component of the inner mitochondrial membrane where it constitutes about 20% of the total lipid composition. It is essential for the optimal function of numerous enzymes that are involved in mitochondrial energy metabolism (Wikipedia). Cardiolipin biosynthesis occurs mainly in the mitochondria, but there also exists an alternative synthesis route for CDP-diacylglycerol that takes place in the endoplasmic reticulum. This second route may supplement this pathway. All membrane-localized enzymes are coloured dark green in the image. First, dihydroxyacetone phosphate (or glycerone phosphate) from glycolysis is used by the cytosolic enzyme glycerol-3-phosphate dehydrogenase [NAD(+)] to synthesize sn-glycerol 3-phosphate. Second, the mitochondrial outer membrane enzyme glycerol-3-phosphate acyltransferase esterifies an acyl-group to the sn-1 position of sn-glycerol 3-phosphate to form 1-acyl-sn-glycerol 3-phosphate (lysophosphatidic acid or LPA). Third, the enzyme 1-acyl-sn-glycerol-3-phosphate acyltransferase converts LPA into phosphatidic acid (PA or 1,2-diacyl-sn-glycerol 3-phosphate) by esterifying an acyl-group to the sn-2 position of the glycerol backbone. PA is then transferred to the inner mitochondrial membrane to continue cardiolipin synthesis. Fourth, magnesium-dependent phosphatidate cytidylyltransferase catalyzes the conversion of PA into CDP-diacylglycerol. Fifth, CDP-diacylglycerol--glycerol-3-phosphate 3-phosphatidyltransferase synthesizes phosphatidylglycerophosphate (PGP). Sixth, phosphatidylglycerophosphatase and protein-tyrosine phosphatase dephosphorylates PGP to form phosphatidylglycerol (PG). Last, cardiolipin synthase catalyzes the synthesis of cardiolipin by transferring a phosphatidyl group from a second CDP-diacylglycerol to PG. It requires a divalent metal cation cofactor.

References:
PMID 16678169, PMID 21173190, PMID 22409430, PMID 18238778, PMID 16460752, PMID 24549054, PMID 7772607, PMID 14702039, PMID 17974005